One subsystem of 61647.65 (emmamglass/ProbioticsAndWomensHealth), a genome-scale metabolic model of Pluralibacter gergoviae: 14 reactions and 17 genes.
The model file names no subsystems; reactions are grouped by the subsystem or pathway that their identifiers have in BiGG, VMH, KEGG or MetaCyc, so a group may be only a fragment of its pathway.
Gene identifiers with a prefix, such as pge:LG71_08775, appear to be sequence matches in KEGG and can belong to other species.

reaction | equation | compartment | EC | gene rule | PMID
RXN-6321 | 5-Formyltetrahydrofolate + H+ → 5-10-Methenyltetrahydrofolate + H2O | cytosol | 2.1.2.10 | pge:LG71_08775 or msd:MYSTI_06963 | -
N2-Formyl-N1-(5-phospho-D-ribosyl)glycinamide formyltransferase | 2 H+ + Tetrahydrofolate + N-Formyl-GAR ⇌ GAR + H2O + 5-10-Methenyltetrahydrofolate | cytosol | 2.1.2.2 | pge:LG71_11080 or pge:LG71_14525 | -
Methenyltetrahydrofolate Cyclohydrolase | H+ + 10-Formyltetrahydrofolate ⇌ H2O + 5-10-Methenyltetrahydrofolate | cytosol | 3.5.4.9 | pge:LG71_22555 | -
Methylenetetrahydrofolate Dehydrogenase (Nadp+) | NADPH + 5-10-Methenyltetrahydrofolate ⇌ NADP + 5-10-Methylenetetrahydrofolate | cytosol | 1.5.1.5 | pge:LG71_22555 | -
5-Methyltetrahydrofolate:Nad+ Oxidoreductase | NADH + H+ + 5-10-Methylenetetrahydrofolate ⇌ NAD + 5-Methyltetrahydrofolate | cytosol | 1.5.1.20 | pge:LG71_04705 or bbar:RHAL1_02630 | -
5,10-methylenetetrahydrofolate reductase (FADH)-(NADP) | NADPH + H+ + 5-10-Methylenetetrahydrofolate ⇌ NADP + 5-Methyltetrahydrofolate | cytosol | 1.5.1.20 | pge:LG71_04705 or bbar:RHAL1_02630 | -
10-Formyltetrahydrofolate:L-methionyl-tRNA N-formyltransferase | L-Methionyl-tRNA + 10-Formyltetrahydrofolate ⇌ N-Formylmethionyl-tRNA + H+ + Tetrahydrofolate | cytosol | 2.1.2.9 | srg:XF24_00311 or tmr:Tmar_0918 or pge:LG71_02505 or bum:AXG89_40505 | -
5,6,7,8-Tetrahydrofolate:NAD+ oxidoreductase | Dihydrofolate + NADH + H+ ⇌ NAD + Tetrahydrofolate | cytosol | 1.5.1.3 | pge:LG71_15965 or pge:LG71_24825 or this:HZT40_08735 | -
5,6,7,8-tetrahydrofolate:NADP+ oxidoreductase | NADP + Tetrahydrofolate ⇌ NADPH + H+ + Dihydrofolate | cytosol | 1.5.1.3 | pge:LG71_15965 or pge:LG71_24825 or this:HZT40_08735 | -
Dihydrofolate:NAD+ oxidoreductase | NAD + Dihydrofolate ⇌ NADH + H+ + Folate | cytosol | 1.5.1.3 | pge:LG71_24825 or this:HZT40_08735 | -
5,6,7,8-Tetrahydrofolate:Nadp+ Oxidoreductase | Folate + 2 NADPH + 2 H+ ⇌ 2 NADP + Tetrahydrofolate | cytosol | 1.5.1.3 | pge:LG71_24825 or this:HZT40_08735 | -
5,6,7,8-Tetrahydrofolate:NAD+ oxidoreductase | 2 NAD + Tetrahydrofolate ⇌ 2 NADH + 2 H+ + Folate | cytosol | 1.5.1.3 | pge:LG71_24825 or this:HZT40_08735 | -
Dihydrofolate:NADP+ oxidoreductase | NADP + Dihydrofolate ⇌ NADPH + H+ + Folate | cytosol | 1.5.1.3 | pge:LG71_24825 or this:HZT40_08735 | -
5-Formyltetrahydrofolate Cyclo-Ligase | ATP + 5-Formyltetrahydrofolate → ADP + Phosphate + 5-10-Methenyltetrahydrofolate | cytosol | 6.3.3.2 | pge:LG71_08745 or thef:E1B22_06155 or lpil:LIP_0154 | -

Subsystem: One carbon pool by folate